Citric acid cycle in Campylobacter coli LMG 23336
Subsystem of AGORA2 Campylobacter coli LMG 23336, a genome-scale metabolic model of Campylobacter coli LMG 23336, version 2.01. It holds 20 reactions and 21 genes.

reaction | equation | compartment | EC | gene rule | PMID
succinate dehyrdogenase | FADH2 + Ubiquinone-8 <=> FAD + Ubiquinol-8 | cytosol | 1.3.99.1 | CCO76_RS07640 and CCO76_RS07645 | -
aconitase (half-reaction A, Citrate hydro-lyase) | Citrate <=> cis-Aconitate + H2O | cytosol | 4.2.1.3 | CCO76_RS02020 | -
aconitase (half-reaction B, Isocitrate hydro-lyase) | cis-Aconitate + H2O <=> Isocitrate | cytosol | 4.2.1.3 | CCO76_RS02020 | -
Isocitrate Dehydrogenase (NADP) | Isocitrate + NADP+ => 2-Oxoglutarate + CO2 + NADPH | cytosol | 1.1.1.42 | 887303.3.624_10.peg or 887303.3.624_10.peg | -
2-oxoglutarate synthase (rev) | CO2 + Reduced ferredoxin + Succinyl-CoA <=> 2-Oxoglutarate + CoA + Oxidized ferredoxin + H+ | cytosol | 1.2.7.3 | 887303.3.617_17.peg or 887303.3.618_15.peg or 887303.3.619_14.peg or 887303.3.620_16.peg | -
Citrate Lyase | Citrate => Acetate + Oxaloacetate | cytosol | 4.1.3.6 | CCO76_RS05995 | -
citrate synthase | Acetyl-CoA + H2O + Oxaloacetate => Citrate + CoA + H+ | cytosol | 2.3.3.1, 2.3.3.16, 2.3.3.3 | - | -
Oxaloacetate synthase, reversible | Citrate + CoA + H+ <=> Acetyl-CoA + H2O + Oxaloacetate | cytosol | 2.3.3.1, 2.3.3.3, 4.1.3.7 | 887303.3.12.peg | -
Malate Dehydrogenase | L-malate + NAD+ <=> H+ + NADH + Oxaloacetate | cytosol | 1.1.1.299, 1.1.1.37 | 887303.3.623_38.peg | -
ITP oxaloacetate carboxy lyase adding ITP phosphoenolpyruvate forming, irreversible | ITP(3-) + Oxaloacetate => CO2 + IDP(3-) + Phosphoenolpyruvate | cytosol | - | CCO76_RS01955 | -
phosphoenolpyruvate carboxykinase | ATP + Oxaloacetate => ADP + CO2 + Phosphoenolpyruvate | cytosol | 4.1.1.49 | 887303.3.497_20.peg | -
fumarate reductase | Fumarate + Menaquinol 8 => Menaquinone 8 + Succinate | cytosol | 1.3.99.1 | CCO76_RS07645 or unknown genes and FOC43_RS05420 [WP_002783123.1] and unknown genes or (CCO76_RS07640 and CCO76_RS07645) | -
Malate dehydrogenase (menaquinone 8 as acceptor) | L-malate + Menaquinone 8 => Menaquinol 8 + Oxaloacetate | cytosol | 1.1.5.4 | 887303.3.160_40.peg | -
succinate dehydrogenase | FAD + Succinate <=> FADH2 + Fumarate | cytosol | 1.3.5.2 | (CCO76_RS07640 and unknown gene and CCO76_RS07645) or FOC43_RS05420 [WP_002783123.1] | -
fumarate reductase | Fumarate + Ubiquinol-8 => Ubiquinone-8 + Succinate | cytosol | 1.3.99.1 | - | -
succinate dehydrogenase (irreversible) | Ubiquinone-8 + Succinate => Fumarate + Ubiquinol-8 | cytosol | 1.3.5.2 | - | -
Fumarase | Fumarate + H2O <=> L-malate | cytosol | 4.2.1.2 | 887303.3.197_36.peg or 887303.3.261_36.peg | -
(S)-Malate:FAD oxidoreductase, irreversible | FAD + L-malate => FADH2 + Oxaloacetate | cytosol | - | WP_002799628.1 or CCO76_RS07725 | -
Malate dehydrogenase (ubiquinone 8 as acceptor) | L-malate + Ubiquinone-8 => Oxaloacetate + Ubiquinol-8 | cytosol | 1.1.5.4 | 887303.3.160_40.peg | -
succinyl-CoA synthetase (ADP-forming) | ATP + CoA + Succinate <=> ADP + phosphate + Succinyl-CoA | cytosol | 6.2.1.5 | 887303.3.621_20.peg or 887303.3.622_21.peg | -

Genes: CCO76_RS02020, CCO76_RS05995, CCO76_RS07645, FOC43_RS05420, CCO76_RS07640, 887303.3.197_36.peg, 887303.3.261_36.peg, 887303.3.624_10.peg, WP_002799628.1, CCO76_RS07725, 887303.3.623_38.peg, 887303.3.160_40.peg, CCO76_RS01955, 887303.3.12.peg, 887303.3.617_17.peg, 887303.3.618_15.peg, 887303.3.619_14.peg, 887303.3.620_16.peg, 887303.3.497_20.peg, 887303.3.621_20.peg, 887303.3.622_21.peg